Plasmodium berghei ANKA_GCF_900002375.2.seed (wupeng1998/PEAR): 6-hydroxymethyl-dihydropterin diphosphate biosynthesis II (Methanocaldococcus)
Organism: Plasmodium berghei ANKA
3 reactions.
The model file names no subsystems; reactions are grouped by the subsystem or pathway that their identifiers have in BiGG, VMH, KEGG or MetaCyc, so a group may be only a fragment of its pathway.

1. GTP cyclohydrolase IV, EC 3.5.4.39
   H2O + GTP => PPi + Formate + 2 H+ + (4R)-4-[(S)-(2-amino-4-oxo-3,4,7,8-tetrahydropteridin-6-yl)(hydroxy)methyl]-1,3,2-dioxaphospholan-2-olate 2-oxide  (cytosol)

2. 7,8-dihydroneopterin 2',3'-cyclic phosphate 2'-phosphodiesterase
   (4R)-4-[(S)-(2-amino-4-oxo-3,4,7,8-tetrahydropteridin-6-yl)(hydroxy)methyl]-1,3,2-dioxaphospholan-2-olate 2-oxide + H2O => (1S,2R)-1-(2-amino-4-oxo-3,4,7,8-tetrahydropteridin-6-yl)-1,3-dihydroxypropan-2-yl phosphate + H+  (cytosol)

3. RXN-12358, EC 3.6.1.-
   H2O + (1S,2R)-1-(2-amino-4-oxo-3,4,7,8-tetrahydropteridin-6-yl)-1,3-dihydroxypropan-2-yl phosphate => Phosphate + Dihydroneopterin  (cytosol)